Cardiolipin Biosynthesis CL(a-13:0/a-17:0/i-18:0/a-13:0)[rac] (SMP0546187)

Organism: Bos taurus
Category: Metabolite Pathway / Metabolic
Propagated by homology from SMP0366435

Description:
Cardiolipin (CL) is an important component of the inner mitochondrial membrane where it constitutes about 20% of the total lipid composition. It is essential for the optimal function of numerous enzymes that are involved in mitochondrial energy metabolism (Wikipedia). Cardiolipin biosynthesis occurs mainly in the mitochondria, but there also exists an alternative synthesis route for CDP-diacylglycerol that takes place in the endoplasmic reticulum. This second route may supplement this pathway. All membrane-localized enzymes are coloured dark green in the image. First, dihydroxyacetone phosphate (or glycerone phosphate) from glycolysis is used by the cytosolic enzyme glycerol-3-phosphate dehydrogenase [NAD(+)] to synthesize sn-glycerol 3-phosphate. Second, the mitochondrial outer membrane enzyme glycerol-3-phosphate acyltransferase esterifies an acyl-group to the sn-1 position of sn-glycerol 3-phosphate to form 1-acyl-sn-glycerol 3-phosphate (lysophosphatidic acid or LPA). Third, the enzyme 1-acyl-sn-glycerol-3-phosphate acyltransferase converts LPA into phosphatidic acid (PA or 1,2-diacyl-sn-glycerol 3-phosphate) by esterifying an acyl-group to the sn-2 position of the glycerol backbone. PA is then transferred to the inner mitochondrial membrane to continue cardiolipin synthesis. Fourth, magnesium-dependent phosphatidate cytidylyltransferase catalyzes the conversion of PA into CDP-diacylglycerol. Fifth, CDP-diacylglycerol--glycerol-3-phosphate 3-phosphatidyltransferase synthesizes phosphatidylglycerophosphate (PGP). Sixth, phosphatidylglycerophosphatase and protein-tyrosine phosphatase dephosphorylates PGP to form phosphatidylglycerol (PG). Last, cardiolipin synthase catalyzes the synthesis of cardiolipin by transferring a phosphatidyl group from a second CDP-diacylglycerol to PG. It requires a divalent metal cation cofactor.

Proteins:
Glycerol-3-phosphate dehydrogenase [NAD(+)], cytoplasmic (GPD1, Q5EA88); Glycerol-3-phosphate dehydrogenase [NAD(+)], cytoplasmic (GPD1, Q2HJE6); Phosphatidate cytidylyltransferase 2 (CDS2, A0JNC1); CDP-diacylglycerol--glycerol-3-phosphate 3-phosphatidyltransferase, mitochondrial (PGS1, Q2KJ28); Glycerol-3-phosphate acyltransferase; 1-Acyl-sn-glycerol-3-phosphate acyltransferase epsilon; Phosphatidylglycerophosphatase and protein-tyrosine phosphatase 1; Cardiolipin synthase

Genes in the diagram:
GPAM, AGPAT4, PTPMT1, CRLS1

Metabolites:
Anteisoheptadecanoyl-CoA; Anteisotridecanoyl-CoA; CDP-DG(a-13:0/a-17:0); CDP-DG(i-18:0/a-13:0); Coenzyme A; Cytidine monophosphate; Cytidine triphosphate; Dihydroxyacetone phosphate; Glycerol 3-phosphate; Hydrogen Ion; LysoPA(a-13:0/0:0); NAD; NADH; PA(a-13:0/a-17:0); PG(16:0/16:0); PGP(a-13:0/a-17:0); Phosphate; Pyrophosphate; Water

Reactions among these elements:
1. Dihydroxyacetone phosphate + NADH => Glycerol 3-phosphate + NAD; catalysed by Glycerol-3-phosphate dehydrogenase [NAD(+)], cytoplasmic (GPD1)
2. Anteisotridecanoyl-CoA + Glycerol 3-phosphate => Coenzyme A + LysoPA(a-13:0/0:0); catalysed by Glycerol-3-phosphate acyltransferase
3. LysoPA(a-13:0/0:0) + Anteisoheptadecanoyl-CoA => PA(a-13:0/a-17:0) + Coenzyme A; catalysed by 1-Acyl-sn-glycerol-3-phosphate acyltransferase epsilon
4. Cytidine triphosphate + PA(a-13:0/a-17:0) => Pyrophosphate + CDP-DG(a-13:0/a-17:0); catalysed by Phosphatidate cytidylyltransferase 2
5. CDP-DG(a-13:0/a-17:0) + Glycerol 3-phosphate => PGP(a-13:0/a-17:0) + Cytidine monophosphate; catalysed by CDP-diacylglycerol--glycerol-3-phosphate 3-phosphatidyltransferase, mitochondrial

References:
PMID 16305752, PMID 16276094, PMID 19393038